One subsystem of AGORA 1.03 Bifidobacterium longum infantis ATCC 15697, a genome-scale metabolic model of Bifidobacterium longum infantis ATCC 15697: 3 reactions and 1 gene.

1. Aminobutyraldehyde Dehydrogenase, EC 1.2.1.-, 1.2.1.19, 1.2.1.3
   4-Aminobutanal + H2O + NAD+ → 4-Aminobutanoate + 2 H+ + NADH  (cytosol)
   Genes: 391904.5.peg.1971

2. 4-Aminobutyraldehyde:nad[c]+ oxidoreductase
   4-Aminobutanal + H2O + NADP+ ⇌ 4-Aminobutanoate + 2 H+ + NADPH  (cytosol)
   Genes: 391904.5.peg.1971

3. Aspartate 1-Decarboxylase, EC 4.1.1.11, 4.1.1.15
   L-aspartate(1-) + H+ → beta-alanine + CO2  (cytosol)

Subsystem: beta-Alanine metabolism